AGORA2 Streptococcus agalactiae GB00241: Methionine and cysteine metabolism
Organism: Streptococcus agalactiae GB00241
24 reactions and 30 genes.

reaction | equation | compartment | EC | gene rule | PMID
homoserine O-trans-acetylase | Acetyl-CoA + L-homoserine <-> O-Acetyl-L-homoserine + CoA | cytosol | 2.3.1.31 | - | -
O-Acetyl-L-homoserine acetate-lyase | O-Acetyl-L-homoserine + Reduced thioredoxin + thiosulfate(2-) <-> Acetate + H+ + L-homocysteine + Sulfite + Oxidized thioredoxin | cytosol | 2.5.1.49 | - | -
cysteine synthase (Thiosulfate) | O-Acetyl-L-serine + Reduced thioredoxin + thiosulfate(2-) <-> Acetate + L-cysteine + H+ + Sulfite + Oxidized thioredoxin | cytosol | 2.5.1.47 | SAG0319_RS112270 | -
Cysteine Desulfhydrase | L-cysteine + H2O -> Hydrogen sulfide + Ammonium + Pyruvate | cytosol | 4.4.1.1 | WP_000568324.1 or SAG0319_RS121540 | -
cysteine synthase | O-Acetyl-L-serine + Hydrogen sulfide -> Acetate + L-cysteine + H+ | cytosol | 2.5.1.47 | 1154910.3.2036_5.peg | -
3-sulfolactate bisulfite-lyase | 3-Sulfolactate <-> H+ + Pyruvate + Sulfite | cytosol | - | gloA [WP_001116199.1] or SAG0319_RS116630 | -
3-Mercaptopyruvate:Cyanide Sulfurtransferase | 3-mercaptopyruvate + Sulfite -> Pyruvate + thiosulfate(2-) | cytosol | 2.8.1.2 | SAG0319_RS118260 | -
L-methionine-S-oxide reductase, reversible | L-Methionine Sulfoxide + Reduced thioredoxin <-> H2O + L-methionine + Oxidized thioredoxin | cytosol | 1.8.4.13, 1.8.4.14 | SAG0319_RS116505 | -
Methionine Adenosyltransferase | ATP + H2O + L-methionine -> S-Adenosyl-L-methionine + phosphate + Diphosphate | cytosol | 2.5.1.6 | SAG0319_RS113775 or SAG0319_RS121045 | -
Methyltransferase | 5 Methyltetrahydropteroyltri L glutamate + S-Adenosyl-L-homocysteine + H+ <-> S-Adenosyl-L-methionine + Tetrahydropteroyltri L glutamate | cytosol | 2.1.1.- | SAG0319_RS112785 or WP_000241559.1 | -
S-adenosyl-L-methionine:S-adenosyl-L-methionine 3-amino-3-carboxypropyltransferase | 3 S-Adenosyl-L-methionine <-> 3 5-Methylthioadenosine + 4 H+ + Nicotianamine | cytosol | - | SAG0319_RS112270 | -
homocysteine S-methyltransferase | S-Adenosyl-L-methionine + L-homocysteine -> S-Adenosyl-L-homocysteine + H+ + L-methionine | cytosol | 2.1.1.10 | 1154910.3.957.peg | -
Adenosylhomocysteinase | S-Adenosyl-L-homocysteine + H2O <-> Adenosine + L-homocysteine | cytosol | 3.3.1.1 | WP_000128173.1 or SAG0319_RS115845 or WP_000158740.1 | -
Cystathionine Beta-Synthase | L-homocysteine + L-serine -> L-cystathionine + H2O | cytosol | 4.2.1.22 | 1154910.3.2036_5.peg | -
cystathionine b-lyase | L-cystathionine + H2O -> L-homocysteine + Ammonium + Pyruvate | cytosol | 4.4.1.8 | 1154910.3.97_18.peg | -
Homocysteine Methyltransferase | L-homocysteine + S-Methyl-L-methionine -> H+ + 2 L-methionine | cytosol | 2.1.1.10 | WP_000532341.1 or SAG0319_RS117475 | -
5-MethyltetrahydrofolateL-homocysteine S-methyltransferase | 5-Methyltetrahydrofolate + L-homocysteine <-> H+ + L-methionine + 5,6,7,8-Tetrahydrofolate | cytosol | 2.1.1.13 | - | -
5 methyltetrahydropteroyltriglutamate homocysteine S methyltransferase | 5 Methyltetrahydropteroyltri L glutamate + L-homocysteine -> L-methionine + Tetrahydropteroyltri L glutamate | cytosol | 2.1.1.14 | 1154910.3.1928_18.peg | -
S-adenosylhomocysteine nucleosidase reversible | S-Adenosyl-L-homocysteine + H2O <-> Adenine + S-Ribosyl-L-homocysteine | cytosol | 3.2.2.9 | SAG0319_RS116400 and SAG0319_RS116400 | -
S-ribosylhomocysteine cleavage enzyme | S-Ribosyl-L-homocysteine -> 4,5-dihydroxy-2,3-pentanedione + L-homocysteine | cytosol | 4.4.1.21 | WP_000159885.1 or SAG0319_RS112405 | -
3-Mercaptolactate:NAD+ Oxidoreductase | 3-Mercaptolactate + NAD+ <-> H+ + 3-mercaptopyruvate + NADH | cytosol | 1.1.1.27 | WP_000197060.1 or QOR44_RS04470 [WP_000127487.1] or SAG0319_RS114245 or SAG0319_RS111730 | -
3-Mercaptopyruvate Sulfurtransferase | hydrogen cyanide + 3-mercaptopyruvate -> H+ + Pyruvate + thiocyanate | cytosol | 2.8.1.2 | SAG0319_RS118260 | -
Serine acetyltransferase (EC 2.3.1.30) | Acetyl-CoA + L-serine -> O-Acetyl-L-serine + CoA | cytosol | 2.3.1.30 | 1154910.3.261_1.peg | -
L-Serine Ammonia-Lyase Ec:4.3.1.17 | L-serine -> Ammonium + Pyruvate | cytosol | 4.3.1.17 | SAG0319_RS119140 and SAG0319_RS119145 | -